Glycerophospholipid metabolism in Achromobacter xylosoxidans (part 2 of 2)
Subsystem of Achromobacter xylosoxidans GCA_001810925.1 (cristalzucsd/Achromobacter_xylosoxidans), a genome-scale metabolic model of Achromobacter xylosoxidans. It holds 159 reactions and 31 genes.
The model file names no subsystems; reactions are grouped by the subsystem or pathway that their identifiers have in BiGG, VMH, KEGG or MetaCyc, so a group may be only a fragment of its pathway.

- H2O + Phosphatidylglycerophosphate (dioctadecanoyl, n-C18:0) → Phosphatidylglycerol (dioctadecanoyl, n-C18:0) + Phosphate in the periplasm. Phosphatidylglycerol phosphate phosphatase (periplasm, n-C18:0) (EC 3.1.3.27), encoded by G_OFL42512__46__1 [OFL42512.1].
- 2-tetradec-7-enoyl-sn-glycerol 3-phosphate + H2O → 2 H+ + Glycerol 3-phosphate + Tetradecenoate (n-C14:1) in the cytoplasm. Lysophospholipase L2 (2-acylglycerophosphotidate, n-C14:1) (EC 3.1.1.5), encoded by G_OFL42106__46__1 [OFL42106.1].
- ATP + Tetradecenoate (n-C14:1) + 2-Acyl-sn-glycero-3-phosphoethanolamine (n-C14:1) → Phosphatidylethanolamine (ditetradec-7-enoyl, n-C14:1) + Diphosphate + AMP in the cytoplasm. 2-acyl-glycerophospho-ethanolamine acyltransferase (n-C14:1), encoded by G_OFL33112__46__1 [OFL33112.1].
- ATP + 2-Acyl-sn-glycero-3-phosphoglycerol (n-C14:1) + Tetradecenoate (n-C14:1) → Diphosphate + Phosphatidylglycerol (ditetradec-7-enoyl, n-C14:1) + AMP in the cytoplasm. 2-acyl-glycerophospho-glycerol acyltransferase (n-C14:1), encoded by G_OFL45844__46__1 [OFL45844.1] or G_OFL33999__46__1 [OFL33999.1] or G_OFL39304__46__1 [OFL39304.1] or G_OFL44162__46__1 [OFL44162.1] or G_OFL37129__46__1 [OFL37129.1] or G_OFL33112__46__1 [OFL33112.1].
- Glycerophosphoserine + H2O → H+ + Glycerol 3-phosphate + L-Serine in the cytoplasm. Glycerophosphodiester phosphodiesterase (Glycerophosphoserine) (EC 3.1.4.46), encoded by G_OFL36253__46__1 [OFL36253.1].
- H+ + Phosphatidylserine (ditetradecanoyl, n-C14:0) → Phosphatidylethanolamine (ditetradecanoyl, n-C14:0) + CO2 in the cytoplasm. Phosphatidylserine decarboxylase (n-C14:0), encoded by G_OFL41534__46__1 [OFL41534.1].
- H2O + 1-tetradec-7-enoyl-sn-glycerol 3-phosphate → H+ + Tetradecenoate (n-C14:1) + Glycerol 3-phosphate in the periplasm. Lysophospholipase L1 (2-acylglycerophosphotidate, n-C14:1) (periplasm) (EC 3.1.1.5), encoded by G_OFL42106__46__1 [OFL42106.1].
- 1-octadecanoyl-sn-glycerol 3-phosphate + H2O → H+ + Octadecanoate (n-C18:0) + Glycerol 3-phosphate in the periplasm. Lysophospholipase L1 (2-acylglycerophosphotidate, n-C18:0) (periplasm) (EC 3.1.1.5), encoded by G_OFL42106__46__1 [OFL42106.1].
- H2O + Phosphatidylglycerophosphate (didodecanoyl, n-C12:0) → Phosphatidylglycerol (didodecanoyl, n-C12:0) + Phosphate in the periplasm. Phosphatidylglycerol phosphate phosphatase (periplasm, n-C14:0) (EC 3.1.3.27), encoded by G_OFL42512__46__1 [OFL42512.1].
- H2O + Phosphatidylglycerophosphate (dioctadec-11-enoyl, n-C18:1) → Phosphatidylglycerol (dioctadec-11-enoyl, n-C18:1) + Phosphate in the periplasm. Phosphatidylglycerol phosphate phosphatase (periplasm, n-C18:1) (EC 3.1.3.27), encoded by G_OFL42512__46__1 [OFL42512.1].
- 2-Acyl-sn-glycero-3-phosphoethanolamine (n-C16:0) + H2O → H+ + Sn-Glycero-3-phosphoethanolamine + Hexadecanoate (n-C16:0) in the cytoplasm. Lysophospholipase L2 (2-acylglycerophosphoethanolamine, n-C16:0) (EC 3.1.1.5), encoded by G_OFL42106__46__1 [OFL42106.1].
- ATP + 2-Acyl-sn-glycero-3-phosphoethanolamine (n-C16:0) + Hexadecanoate (n-C16:0) → Diphosphate + Phosphatidylethanolamine (dihexadecanoyl, n-C16:0) + AMP in the cytoplasm. 2-acyl-glycerophospho-ethanolamine acyltransferase (n-C16:0) (EC 2.3.1.40), encoded by G_OFL45844__46__1 [OFL45844.1] or G_OFL33999__46__1 [OFL33999.1] or G_OFL39304__46__1 [OFL39304.1] or G_OFL44162__46__1 [OFL44162.1] or G_OFL37129__46__1 [OFL37129.1] or G_OFL33112__46__1 [OFL33112.1].
- ATP + 2-Acyl-sn-glycero-3-phosphoglycerol (n-C16:0) + Hexadecanoate (n-C16:0) → Diphosphate + Phosphatidylglycerol (dihexadecanoyl, n-C16:0) + AMP in the cytoplasm. 2-acyl-glycerophospho-glycerol acyltransferase (n-C16:0), encoded by G_OFL33112__46__1 [OFL33112.1].
- ATP + 1,2-Diacyl-sn-glycerol (ditetradecanoyl, n-C14:0) → H+ + ADP + 1,2-ditetradecanoyl-sn-glycerol 3-phosphate in the cytoplasm. Diacylglycerol kinase (n-C14:0), encoded by G_OFL42516__46__1 [OFL42516.1].
- ATP + 1,2-Diacyl-sn-glycerol (dihexadecanoyl, n-C16:0) → 1,2-dihexadecanoyl-sn-glycerol 3-phosphate + H+ + ADP in the cytoplasm. Diacylglycerol kinase (n-C16:0) (EC 2.7.1.107), encoded by G_OFL42516__46__1 [OFL42516.1].
- ATP + 1,2-Diacyl-sn-glycerol (ditetradec-7-enoyl, n-C14:1) → H+ + 1,2-ditetradec-7-enoyl-sn-glycerol 3-phosphate + ADP in the cytoplasm. Diacylglycerol kinase (n-C14:1), encoded by G_OFL42516__46__1 [OFL42516.1].
- ATP + 1,2-Diacyl-sn-glycerol (dihexadec-9-enoyl, n-C16:1) → H+ + ADP + 1,2-dihexadec-9-enoyl-sn-glycerol 3-phosphate in the cytoplasm. Diacylglycerol kinase (n-C16:1), encoded by G_OFL42516__46__1 [OFL42516.1].
- H2O + Phosphatidylglycerophosphate (dihexadec-9-enoyl, n-C16:1) → Phosphatidylglycerol (dihexadec-9-enoyl, n-C16:1) + Phosphate in the periplasm. Phosphatidylglycerol phosphate phosphatase (periplasm, n-C16:1) (EC 3.1.3.27), encoded by G_OFL42512__46__1 [OFL42512.1].
- ATP + 1,2-Diacyl-sn-glycerol (dioctadecanoyl, n-C18:0) → H+ + ADP + 1,2-dioctadecanoyl-sn-glycerol 3-phosphate in the cytoplasm. Diacylglycerol kinase (n-C18:0), encoded by G_OFL42516__46__1 [OFL42516.1].
- ATP + 1,2-Diacyl-sn-glycerol (dioctadec-11-enoyl, n-C18:1) → H+ + 1,2-dioctadec-11-enoyl-sn-glycerol 3-phosphate + ADP in the cytoplasm. Diacylglycerol kinase (n-C18:1), encoded by G_OFL42516__46__1 [OFL42516.1].
- 1-dodecanoyl-sn-glycerol 3-phosphate + H2O → H+ + Dodecanoate (n-C12:0) + Glycerol 3-phosphate in the periplasm. Lysophospholipase L1 (2-acylglycerophosphotidate, n-C12:0) (periplasm) (EC 3.1.1.5), encoded by G_OFL42106__46__1 [OFL42106.1].
- H2O + 1-tetradecanoyl-sn-glycerol 3-phosphate → H+ + Tetradecanoate (n-C14:0) + Glycerol 3-phosphate in the periplasm. Lysophospholipase L1 (2-acylglycerophosphotidate, n-C14:0) (periplasm) (EC 3.1.1.5), encoded by G_OFL42106__46__1 [OFL42106.1].
- 2-dodecanoyl-sn-glycerol 3-phosphate + H2O → 2 H+ + Glycerol 3-phosphate + Dodecanoate (n-C12:0) in the cytoplasm. Lysophospholipase L2 (2-acylglycerophosphotidate, n-C12:0) (EC 3.1.1.5), encoded by G_OFL42106__46__1 [OFL42106.1].
- 2-Acyl-sn-glycero-3-phosphoethanolamine (n-C12:0) + ATP + Dodecanoate (n-C12:0) → Phosphatidylethanolamine (didodecanoyl, n-C12:0) + Diphosphate + AMP in the cytoplasm. 2-acyl-glycerophospho-ethanolamine acyltransferase (n-C12:0), encoded by G_OFL45844__46__1 [OFL45844.1] or G_OFL33999__46__1 [OFL33999.1] or G_OFL39304__46__1 [OFL39304.1] or G_OFL44162__46__1 [OFL44162.1] or G_OFL37129__46__1 [OFL37129.1] or G_OFL33112__46__1 [OFL33112.1].
- 2-Acyl-sn-glycero-3-phosphoglycerol (n-C12:0) + ATP + Dodecanoate (n-C12:0) → Phosphatidylglycerol (didodecanoyl, n-C12:0) + Diphosphate + AMP in the cytoplasm. 2-acyl-glycerophospho-glycerol acyltransferase (n-C12:0), encoded by G_OFL45844__46__1 [OFL45844.1] or G_OFL33999__46__1 [OFL33999.1] or G_OFL39304__46__1 [OFL39304.1] or G_OFL44162__46__1 [OFL44162.1] or G_OFL37129__46__1 [OFL37129.1] or G_OFL33112__46__1 [OFL33112.1].
- H2O + 1-hexadec-9-enoyl-sn-glycerol 3-phosphate → H+ + Glycerol 3-phosphate + Hexadecenoate (n-C16:1) in the periplasm. Lysophospholipase L1 (2-acylglycerophosphotidate, n-C16:1) (periplasm), encoded by G_OFL42106__46__1 [OFL42106.1].
- H2O + 1-hexadecanoyl-sn-glycerol 3-phosphate → Hexadecanoate (n-C16:0) + H+ + Glycerol 3-phosphate in the periplasm. Lysophospholipase L1 (2-acylglycerophosphotidate, n-C16:0) (periplasm) (EC 3.1.1.5), encoded by G_OFL42106__46__1 [OFL42106.1].
- 2-tetradecanoyl-sn-glycerol 3-phosphate + H2O → 2 H+ + Glycerol 3-phosphate + Tetradecanoate (n-C14:0) in the cytoplasm. Lysophospholipase L2 (2-acylglycerophosphotidate, n-C14:0) (EC 3.1.1.5), encoded by G_OFL42106__46__1 [OFL42106.1].
- 2-Acyl-sn-glycero-3-phosphoethanolamine (n-C14:0) + ATP + Tetradecanoate (n-C14:0) → Diphosphate + Phosphatidylethanolamine (ditetradecanoyl, n-C14:0) + AMP in the cytoplasm. 2-acyl-glycerophospho-ethanolamine acyltransferase (n-C14:0), encoded by G_OFL45844__46__1 [OFL45844.1] or G_OFL33999__46__1 [OFL33999.1] or G_OFL39304__46__1 [OFL39304.1] or G_OFL44162__46__1 [OFL44162.1] or G_OFL37129__46__1 [OFL37129.1] or G_OFL33112__46__1 [OFL33112.1].
- ATP + Tetradecanoate (n-C14:0) + 2-Acyl-sn-glycero-3-phosphoglycerol (n-C14:0) → Diphosphate + AMP + Phosphatidylglycerol (ditetradecanoyl, n-C14:0) in the cytoplasm. 2-acyl-glycerophospho-glycerol acyltransferase (n-C14:0), encoded by G_OFL45844__46__1 [OFL45844.1] or G_OFL33999__46__1 [OFL33999.1] or G_OFL39304__46__1 [OFL39304.1] or G_OFL44162__46__1 [OFL44162.1] or G_OFL37129__46__1 [OFL37129.1] or G_OFL33112__46__1 [OFL33112.1].
- 2-hexadecanoyl-sn-glycerol 3-phosphate + H2O → 2 H+ + Glycerol 3-phosphate + Hexadecanoate (n-C16:0) in the cytoplasm. Lysophospholipase L2 (2-acylglycerophosphotidate, n-C16:0) (EC 3.1.1.5), encoded by G_OFL42106__46__1 [OFL42106.1].
- H2O + 2-hexadec-9-enoyl-sn-glycerol 3-phosphate → 2 H+ + Hexadecenoate (n-C16:1) + Glycerol 3-phosphate in the cytoplasm. Lysophospholipase L2 (2-acylglycerophosphotidate, n-C16:1), encoded by G_OFL42106__46__1 [OFL42106.1].
- Hexadecenoate (n-C16:1) + ATP + 2-Acyl-sn-glycero-3-phosphoethanolamine (n-C16:1) → Diphosphate + Phosphatidylethanolamine (dihexadec-9enoyl, n-C16:1) + AMP in the cytoplasm. 2-acyl-glycerophospho-ethanolamine acyltransferase (n-C16:1), encoded by G_OFL33112__46__1 [OFL33112.1].
- Hexadecenoate (n-C16:1) + ATP + 2-Acyl-sn-glycero-3-phosphoglycerol (n-C16:1) → Phosphatidylglycerol (dihexadec-9-enoyl, n-C16:1) + Diphosphate + AMP in the cytoplasm. 2-acyl-glycerophospho-glycerol acyltransferase (n-C16:1), encoded by G_OFL45844__46__1 [OFL45844.1] or G_OFL33999__46__1 [OFL33999.1] or G_OFL39304__46__1 [OFL39304.1] or G_OFL44162__46__1 [OFL44162.1] or G_OFL37129__46__1 [OFL37129.1] or G_OFL33112__46__1 [OFL33112.1].
- 2-octadecanoyl-sn-glycerol 3-phosphate + H2O → 2 H+ + Glycerol 3-phosphate + Octadecanoate (n-C18:0) in the cytoplasm. Lysophospholipase L2 (2-acylglycerophosphotidate, n-C18:0) (EC 3.1.1.5), encoded by G_OFL42106__46__1 [OFL42106.1].
- H+ + Phosphate + Myristoyl-ACP (n-C14:0ACP) → Tetradecanoyl-phosphate (n-C14:0) + Acyl carrier protein in the cytoplasm. Acyl-(acyl carrier protein):phosphate acyltransferase (C14:0), encoded by G_OFL32660__46__1 [OFL32660.1] and G_OFL32656__46__1 [OFL32656.1].
- Tetradecanoyl-phosphate (n-C14:0) + H2O → 2 H+ + Phosphate + Tetradecanoate (n-C14:0) in the cytoplasm. Acylphosphatase (C14:0), encoded by G_OFL34534__46__1 [OFL34534.1].
- H+ + Cis-tetradec-7-enoyl-[acyl-carrier protein] (n-C14:1) + Phosphate → Tetradecanoyl-phosphate (n-C14:1) + Acyl carrier protein in the cytoplasm. Acyl-(acyl carrier protein):phosphate acyltransferase (C14:1), encoded by G_OFL32660__46__1 [OFL32660.1] and G_OFL32656__46__1 [OFL32656.1].
- Tetradecanoyl-phosphate (n-C14:1) + H2O → 2 H+ + Phosphate + Tetradecenoate (n-C14:1) in the cytoplasm. Acylphosphatase (C14:1), encoded by G_OFL34534__46__1 [OFL34534.1].
- H+ + Cis-hexadec-9-enoyl-[acyl-carrier protein] (n-C16:1) + Phosphate → Hexadecanoyl-phosphate (n-C16:1) + Acyl carrier protein in the cytoplasm. Acyl-(acyl carrier protein):phosphate acyltransferase (C16:1), encoded by G_OFL32656__46__1 [OFL32656.1].
- Hexadecanoyl-phosphate (n-C16:1) + H2O → 2 H+ + Hexadecenoate (n-C16:1) + Phosphate in the cytoplasm. Acylphosphatase (C16:1), encoded by G_OFL34534__46__1 [OFL34534.1].
- H+ + Phosphate + Octadecanoyl-ACP (n-C18:0ACP) → Octadecanoyl-phosphate (n-C18:0) + Acyl carrier protein in the cytoplasm. Acyl-(acyl carrier protein):phosphate acyltransferase (C18:0), encoded by G_OFL32656__46__1 [OFL32656.1].
- H2O + Octadecanoyl-phosphate (n-C18:0) → 2 H+ + Octadecanoate (n-C18:0) + Phosphate in the cytoplasm. Acylphosphatase (C18:0), encoded by G_OFL34534__46__1 [OFL34534.1].
- H+ + Phosphate + Dodecanoyl-ACP (n-C12:0ACP) → Dodecanoly-phosphate (n-C12:0) + Acyl carrier protein in the cytoplasm. Acyl-(acyl carrier protein):phosphate acyltransferase (C12:0), encoded by G_OFL32656__46__1 [OFL32656.1] and G_OFL32660__46__1 [OFL32660.1].
- Dodecanoly-phosphate (n-C12:0) + H2O → 2 H+ + Phosphate + Dodecanoate (n-C12:0) in the cytoplasm. Acylphosphatase (C12:0), encoded by G_OFL34534__46__1 [OFL34534.1].
- H+ + Phosphate + Palmitoyl-ACP (n-C16:0ACP) → Hexadecanoyl-phosphate (n-C16:0) + Acyl carrier protein in the cytoplasm. Acyl-(acyl carrier protein):phosphate acyltransferase (C16:0), encoded by G_OFL32660__46__1 [OFL32660.1] and G_OFL32656__46__1 [OFL32656.1].
- Hexadecanoyl-phosphate (n-C16:0) + H2O → 2 H+ + Phosphate + Hexadecanoate (n-C16:0) in the cytoplasm. Acylphosphatase (C16:0), encoded by G_OFL34534__46__1 [OFL34534.1].
- H+ + Phosphate + Cis-octadec-11-enoyl-[acyl-carrier protein] (n-C18:1) → Octadecanoyl-phosphate (n-C18:1) + Acyl carrier protein in the cytoplasm. Acyl-(acyl carrier protein):phosphate acyltransferase (C18:1), encoded by G_OFL32660__46__1 [OFL32660.1] and G_OFL32656__46__1 [OFL32656.1].
- H2O + Octadecanoyl-phosphate (n-C18:1) → 2 H+ + Octadecenoate (n-C18:1) + Phosphate in the cytoplasm. Acylphosphatase (C18:1), encoded by G_OFL34534__46__1 [OFL34534.1].
- Octadecenoate (n-C18:1) + ATP + 2-Acyl-sn-glycero-3-phosphoglycerol (n-C18:1) → Diphosphate + Phosphatidylglycerol (dioctadec-11-enoyl, n-C18:1) + AMP in the cytoplasm. 2-acyl-glycerophospho-glycerol acyltransferase (n-C18:1), encoded by G_OFL33112__46__1 [OFL33112.1].
- Octadecenoate (n-C18:1) + ATP + 2-Acyl-sn-glycero-3-phosphoethanolamine (n-C18:1) → Phosphatidylethanolamine (dioctadec-11-enoyl, n-C18:1) + Diphosphate + AMP in the cytoplasm. 2-acyl-glycerophospho-ethanolamine acyltransferase (n-C18:1), encoded by G_OFL45844__46__1 [OFL45844.1] or G_OFL33999__46__1 [OFL33999.1] or G_OFL39304__46__1 [OFL39304.1] or G_OFL44162__46__1 [OFL44162.1] or G_OFL37129__46__1 [OFL37129.1] or G_OFL33112__46__1 [OFL33112.1].
- H2O + 1-octadec-11-enoyl-sn-glycerol 3-phosphate → Octadecenoate (n-C18:1) + H+ + Glycerol 3-phosphate in the periplasm. Lysophospholipase L1 (2-acylglycerophosphotidate, n-C18:1) (periplasm), encoded by G_OFL36250__46__1 [OFL36250.1].
- H2O + 1-Acyl-sn-glycero-3-phosphoglycerol (n-C14:0) → H+ + Tetradecanoate (n-C14:0) + Glycerophosphoglycerol in the periplasm. Lysophospholipase L1 (2-acylglycerophosphoglycerol, n-C14:0) (periplasm), encoded by G_OFL36250__46__1 [OFL36250.1].
- H2O + 1-Acyl-sn-glycero-3-phosphoethanolamine (n-C16:1) → H+ + Sn-Glycero-3-phosphoethanolamine + Hexadecenoate (n-C16:1) in the periplasm. Lysophospholipase L1 (2-acylglycerophosphoethanolamine, n-C16:1) (periplasm), encoded by G_OFL36250__46__1 [OFL36250.1].
- H2O + Sn-Glycero-3-phosphoethanolamine → H+ + Glycerol 3-phosphate + Ethanolamine in the periplasm. Glycerophosphodiester phosphodiesterase (Glycerophosphoethanolamine) (EC 3.1.4.46, 3.1.4.2), encoded by G_OFL36253__46__1 [OFL36253.1].
- H2O + 1-Acyl-sn-glycero-3-phosphoethanolamine (n-C14:0) → H+ + Sn-Glycero-3-phosphoethanolamine + Tetradecanoate (n-C14:0) in the periplasm. Lysophospholipase L1 (2-acylglycerophosphoethanolamine, n-C14:0) (periplasm), encoded by G_OFL36250__46__1 [OFL36250.1].
- H2O + 1-Acyl-sn-glycero-3-phosphoglycerol (n-C12:0) → H+ + Glycerophosphoglycerol + Dodecanoate (n-C12:0) in the periplasm. Lysophospholipase L1 (2-acylglycerophosphoglycerol, n-C12:0) (periplasm), encoded by G_OFL36250__46__1 [OFL36250.1].
- H2O + 1-Acyl-sn-glycero-3-phosphoglycerol (n-C16:1) → H+ + Glycerophosphoglycerol + Hexadecenoate (n-C16:1) in the periplasm. Lysophospholipase L1 (2-acylglycerophosphoglycerol, n-C16:1) (periplasm), encoded by G_OFL36250__46__1 [OFL36250.1].
- H2O + 1-Acyl-sn-glycero-3-phosphoglycerol (n-C16:0) → Hexadecanoate (n-C16:0) + H+ + Glycerophosphoglycerol in the periplasm. Lysophospholipase L1 (2-acylglycerophosphoglycerol, n-C16:0) (periplasm), encoded by G_OFL36250__46__1 [OFL36250.1].
- H2O + 1-Acyl-sn-glycero-3-phosphoethanolamine (n-C18:1) → Octadecenoate (n-C18:1) + H+ + Sn-Glycero-3-phosphoethanolamine in the periplasm. Lysophospholipase L1 (2-acylglycerophosphoethanolamine, n-C18:1) (periplasm), encoded by G_OFL36250__46__1 [OFL36250.1].
- H2O + 1-Acyl-sn-glycero-3-phosphoethanolamine (n-C18:0) → H+ + Sn-Glycero-3-phosphoethanolamine + Octadecanoate (n-C18:0) in the periplasm. Lysophospholipase L1 (2-acylglycerophosphoethanolamine, n-C18:0) (periplasm), encoded by G_OFL36250__46__1 [OFL36250.1].
- H2O + 1-Acyl-sn-glycero-3-phosphoethanolamine (n-C16:0) → Hexadecanoate (n-C16:0) + H+ + Sn-Glycero-3-phosphoethanolamine in the periplasm. Lysophospholipase L1 (2-acylglycerophosphoethanolamine, n-C16:0) (periplasm), encoded by G_OFL36250__46__1 [OFL36250.1].
- H2O + 1-Acyl-sn-glycero-3-phosphoethanolamine (n-C14:1) → H+ + Sn-Glycero-3-phosphoethanolamine + Tetradecenoate (n-C14:1) in the periplasm. Lysophospholipase L1 (2-acylglycerophosphoethanolamine, n-C14:1) (periplasm), encoded by G_OFL36250__46__1 [OFL36250.1].
- H2O + 1-Acyl-sn-glycero-3-phosphoglycerol (n-C18:1) → Octadecenoate (n-C18:1) + H+ + Glycerophosphoglycerol in the periplasm. Lysophospholipase L1 (2-acylglycerophosphoglycerol, n-C18:1) (periplasm), encoded by G_OFL36250__46__1 [OFL36250.1].
- H2O + 1-Acyl-sn-glycero-3-phosphoglycerol (n-C18:0) → H+ + Octadecanoate (n-C18:0) + Glycerophosphoglycerol in the periplasm. Lysophospholipase L1 (2-acylglycerophosphoglycerol, n-C18:0) (periplasm), encoded by G_OFL36250__46__1 [OFL36250.1].
- H+ + NADH + Acetol cytosol → NAD+ + (R)-Propane-1,2-diol in the cytoplasm. Aldose reductase (acetol), encoded by G_OFL33839__46__1 [OFL33839.1].
- ATP + 1,2-Diacyl-sn-glycerol (didodecanoyl, n-C12:0) → H+ + ADP + 1,2-didodecanoyl-sn-glycerol 3-phosphate in the cytoplasm. Diacylglycerol kinase (n-C12:0), encoded by G_OFL40777__46__1 [OFL40777.1].
- H2O + 1,2-dioctadecanoyl-sn-glycerol 3-phosphate → Octadecanoate (n-C18:0) + 2-octadecanoyl-sn-glycerol 3-phosphate in the periplasm. Phospholipase A1 (phosphatidate, n-C18:0) (periplasm) (EC 3.1.1.32), encoded by G_OFL36598__46__1 [OFL36598.1].
- H2O + 1,2-dihexadecanoyl-sn-glycerol 3-phosphate → Hexadecanoate (n-C16:0) + 2-hexadecanoyl-sn-glycerol 3-phosphate in the periplasm. Phospholipase A1 (phosphatidate, n-C16:0) (periplasm) (EC 3.1.1.32), encoded by G_OFL36598__46__1 [OFL36598.1].
- H2O + 1,2-ditetradec-7-enoyl-sn-glycerol 3-phosphate → 2-tetradec-7-enoyl-sn-glycerol 3-phosphate + Tetradecenoate (n-C14:1) in the periplasm. Phospholipase A1 (phosphatidate, n-C14:1) (periplasm) (EC 3.1.1.32), encoded by G_OFL36598__46__1 [OFL36598.1].
- H2O + 1,2-ditetradecanoyl-sn-glycerol 3-phosphate → 2-tetradecanoyl-sn-glycerol 3-phosphate + Tetradecanoate (n-C14:0) in the periplasm. Phospholipase A1 (phosphatidate, n-C14:0) (periplasm) (EC 3.1.1.32), encoded by G_OFL36598__46__1 [OFL36598.1].
- H2O + 1,2-didodecanoyl-sn-glycerol 3-phosphate → Dodecanoate (n-C12:0) + 2-dodecanoyl-sn-glycerol 3-phosphate in the periplasm. Phospholipase A1 (phosphatidate, n-C12:0) (periplasm) (EC 3.1.1.32), encoded by G_OFL36598__46__1 [OFL36598.1].
- H2O + Phosphatidylethanolamine (didodecanoyl, n-C12:0) → H+ + 1-Acyl-sn-glycero-3-phosphoethanolamine (n-C12:0) + Dodecanoate (n-C12:0) in the periplasm. Phospholipase A2 (phosphatidylethanolamine, n-C12:0) (periplasm), encoded by G_OFL36598__46__1 [OFL36598.1].
- H2O + 1-Acyl-sn-glycero-3-phosphoethanolamine (n-C12:0) → H+ + Sn-Glycero-3-phosphoethanolamine + Dodecanoate (n-C12:0) in the periplasm. Lysophospholipase L1 (2-acylglycerophosphoethanolamine, n-C12:0) (periplasm), encoded by G_OFL36250__46__1 [OFL36250.1].
- H2O + Phosphatidylethanolamine (dioctadecanoyl, n-C18:0) → H+ + Octadecanoate (n-C18:0) + 2-Acyl-sn-glycero-3-phosphoethanolamine (n-C18:0) in the periplasm. Phospholipase A1 (phosphatidylethanolamine, n-C18:0) (periplasm) (EC 3.1.1.32), encoded by G_OFL36598__46__1 [OFL36598.1].
- H2O + Phosphatidylethanolamine (dihexadecanoyl, n-C16:0) → Hexadecanoate (n-C16:0) + H+ + 2-Acyl-sn-glycero-3-phosphoethanolamine (n-C16:0) in the periplasm. Phospholipase A1 (phosphatidylethanolamine, n-C16:0) (periplasm) (EC 3.1.1.32), encoded by G_OFL36598__46__1 [OFL36598.1].
- Phosphatidylethanolamine (ditetradecanoyl, n-C14:0) + H2O → 2-Acyl-sn-glycero-3-phosphoethanolamine (n-C14:0) + H+ + Tetradecanoate (n-C14:0) in the periplasm. Phospholipase A1 (phosphatidylethanolamine, n-C14:0) (periplasm), encoded by G_OFL36598__46__1 [OFL36598.1].
- Applipoprotein + Phosphatidylethanolamine (dihexadecanoyl, n-C16:0) → Lipoprotein + 2-Acyl-sn-glycero-3-phosphoethanolamine (n-C16:0) in the periplasm. Apolipoprotein N-acyltransferase (phosphatidylethanolamine, periplasm), encoded by G_OFL33394__46__1 [OFL33394.1].